Cardiolipin Biosynthesis CL(i-12:0/a-13:0/i-14:0/i-20:0)[rac] (SMP0542175)

Organism: Bos taurus
Category: Metabolite Pathway / Metabolic
Propagated by homology from SMP0357054

Summary:
Cardiolipin (CL) is an important component of the inner mitochondrial membrane where it constitutes about 20% of the total lipid composition. It is essential for the optimal function of numerous enzymes that are involved in mitochondrial energy metabolism (Wikipedia). Cardiolipin biosynthesis occurs mainly in the mitochondria, but there also exists an alternative synthesis route for CDP-diacylglycerol that takes place in the endoplasmic reticulum. This second route may supplement this pathway. All membrane-localized enzymes are coloured dark green in the image. First, dihydroxyacetone phosphate (or glycerone phosphate) from glycolysis is used by the cytosolic enzyme glycerol-3-phosphate dehydrogenase [NAD(+)] to synthesize sn-glycerol 3-phosphate. Second, the mitochondrial outer membrane enzyme glycerol-3-phosphate acyltransferase esterifies an acyl-group to the sn-1 position of sn-glycerol 3-phosphate to form 1-acyl-sn-glycerol 3-phosphate (lysophosphatidic acid or LPA). Third, the enzyme 1-acyl-sn-glycerol-3-phosphate acyltransferase converts LPA into phosphatidic acid (PA or 1,2-diacyl-sn-glycerol 3-phosphate) by esterifying an acyl-group to the sn-2 position of the glycerol backbone. PA is then transferred to the inner mitochondrial membrane to continue cardiolipin synthesis. Fourth, magnesium-dependent phosphatidate cytidylyltransferase catalyzes the conversion of PA into CDP-diacylglycerol. Fifth, CDP-diacylglycerol--glycerol-3-phosphate 3-phosphatidyltransferase synthesizes phosphatidylglycerophosphate (PGP). Sixth, phosphatidylglycerophosphatase and protein-tyrosine phosphatase dephosphorylates PGP to form phosphatidylglycerol (PG). Last, cardiolipin synthase catalyzes the synthesis of cardiolipin by transferring a phosphatidyl group from a second CDP-diacylglycerol to PG. It requires a divalent metal cation cofactor.

Reactions among these elements:
1. Dihydroxyacetone phosphate + NADH => Glycerol 3-phosphate + NAD; enzyme: Glycerol-3-phosphate dehydrogenase [NAD(+)], cytoplasmic (GPD1)
2. Isododecanoyl-CoA + Glycerol 3-phosphate => Coenzyme A + LysoPA(i-12:0/0:0); enzyme: Glycerol-3-phosphate acyltransferase
3. LysoPA(i-12:0/0:0) + Anteisotridecanoyl-CoA => PA(i-12:0/a-13:0) + Coenzyme A; enzyme: 1-Acyl-sn-glycerol-3-phosphate acyltransferase epsilon
4. Cytidine triphosphate + PA(i-12:0/a-13:0) => Pyrophosphate + CDP-DG(i-12:0/a-13:0); enzyme: Phosphatidate cytidylyltransferase 2
5. CDP-DG(i-12:0/a-13:0) + Glycerol 3-phosphate => PGP(i-12:0/a-13:0) + Cytidine monophosphate; enzyme: CDP-diacylglycerol--glycerol-3-phosphate 3-phosphatidyltransferase, mitochondrial

Proteins:
Glycerol-3-phosphate dehydrogenase [NAD(+)], cytoplasmic (GPD1, Q5EA88); Glycerol-3-phosphate dehydrogenase [NAD(+)], cytoplasmic (GPD1, Q2HJE6); Phosphatidate cytidylyltransferase 2 (CDS2, A0JNC1); CDP-diacylglycerol--glycerol-3-phosphate 3-phosphatidyltransferase, mitochondrial (PGS1, Q2KJ28); Glycerol-3-phosphate acyltransferase; 1-Acyl-sn-glycerol-3-phosphate acyltransferase epsilon; Phosphatidylglycerophosphatase and protein-tyrosine phosphatase 1; Cardiolipin synthase

Genes in the diagram:
GPAM, AGPAT4, PTPMT1, CRLS1

Metabolites:
Anteisotridecanoyl-CoA; CDP-DG(i-12:0/a-13:0); CDP-DG(i-14:0/i-20:0); Coenzyme A; Cytidine monophosphate; Cytidine triphosphate; Dihydroxyacetone phosphate; Glycerol 3-phosphate; Hydrogen Ion; Isododecanoyl-CoA; LysoPA(i-12:0/0:0); NAD; NADH; PA(i-12:0/a-13:0); PG(16:0/16:0); PGP(i-12:0/a-13:0); Phosphate; Pyrophosphate; Water

References:
PMID 16305752, PMID 16276094, PMID 19393038